RBC-GEM (akey7/blood-storage-in-silico): Pseudoreactions
Organism: an organism or community that the file does not name
567 reactions.

- CoA <-> 0.0004 Dodecanoyl-CoA (CoA 12:0) + 0.0004 Tridecanoyl-CoA (CoA 13:0) + 0.0133 Tetradecanoyl-CoA (CoA 14:0) + 0.0004 (5Z)-tetradecenoyl-CoA (CoA 14:1(5Z)) + 0.0004 (7Z)-tetradecenoyl-CoA (CoA 14:1(7Z) + 0.0004 (9Z)-tetradecenoyl-CoA (CoA 14:1(9Z) + 0.0004 Pentadecanoyl-CoA (CoA 15:0) + 0.222 Hexadecanoyl-CoA (CoA 16:0) + 0.0004 (7Z)-hexadecenoyl-CoA (CoA 16:1(7Z)) + 0.0219 (9Z)-hexadecenoyl-CoA (CoA 16:1(9Z)) + 0.0004 Heptadecanoyl-CoA (CoA 17:0) + 0.0004 (10Z)-heptadecenoyl-CoA (CoA 17:1(10Z)) + 0.0004 (9Z)-heptadecenoyl-CoA (CoA 17:1(9Z)) + 0.1498 Octadecanoyl-CoA (CoA 18:0) + 0.025 (11Z)-octadecenoyl-CoA (CoA 18:1(11Z)) + 0.0004 (13Z)-octadecenoyl-CoA (CoA 18:1(13Z)) + 0.0025 (6Z,9Z,12Z,15Z)-octadecatetraenoyl-CoA (CoA 18:4(6Z,9Z,12Z,15Z)) + 0.0029 (6Z,9Z,12Z)-octadecatrienoyl-CoA CoA(18:3(6Z,9Z,12Z)) + 0.0004 (6Z,9Z)-octadecadienoyl-CoA (CoA 18:2(6Z,9Z)) + 0.0004 (7Z)-octadecenoyl-CoA (CoA 18:1(7Z)) + 0.0004 (9E)-octadecenoyl-CoA (CoA 18:1(9E)) + 0.0084 (9Z,12Z,15Z)-octadecatrienoyl-CoA (CoA 18:3(9Z,12Z,15Z)) + 0.1915 (9Z,12Z)-octadecadienoyl-CoA (CoA 18:2(9Z,12Z)) + 0.1545 (9Z)-octadecenoyl-CoA (CoA 18:1(9Z)) + 0.0004 Nonadecanoyl-CoA (CoA 19:0) + 0.0004 Eicosanoyl-CoA + 0.0215 (11Z,14Z,17Z)-eicosatrienoyl-CoA (CoA 20:3(11Z,14Z,17Z)) + 0.0004 (11Z,14Z)-eicosadienoyl-CoA (CoA 20:2(11Z,14Z)) + 0.0004 (11Z)-eicosenoyl-CoA (CoA 20:1(11Z)) + 0.0004 (13Z)-eicosenoyl-CoA (CoA 20:1(13Z)) + 0.0116 (5Z,8Z,11Z,14Z,17Z)-eicosapentaenoyl-CoA (CoA 20:5(5Z,8Z,11Z,14Z,17Z)) + 0.1083 (5Z,8Z,11Z,14Z)-eicosatetraenoyl-CoA (CoA 20:4(5Z,8Z,11Z,14Z)) + 0.0004 (5Z,8Z,11Z)-eicosatrienoyl-CoA (CoA 20:3(5Z,8Z,11Z)) + 0.0115 (8Z,11Z,14Z,17Z)-eicosatetraenoyl-CoA (CoA 20:4(8Z,11Z,14Z,17Z)) + 0.0215 (8Z,11Z,14Z)-eicosatrienoyl-CoA (CoA 20:3(8Z,11Z,14Z)) + 0.0004 (8Z,11Z)-eicosadienoyl-CoA (CoA 20:2(8Z,11Z)) + 0.0004 (9Z)-eicosenoyl-CoA (CoA 20:1(9Z)) + 0.0004 Heneicosanoyl-CoA (CoA 21:0) + 0.0004 Docosanoyl-CoA (CoA 22:0) + 0.0004 (10Z,13Z,16Z,19Z)-docosatetraenoyl-CoA (CoA 22:4(10Z,13Z,16Z,19Z)) + 0.0004 (10Z,13Z,16Z)-docosatrienoyl-CoA (CoA 22:3(10Z,13Z,16Z)) + 0.0004 (11Z)-docosenoyl-CoA (CoA 20:1(11Z)) + 0.0004 (13Z,16Z,19Z)-docosatrienoyl-CoA (CoA 22:3(13Z,16Z,19Z)) + 0.0004 (13Z,16Z)-docosadienoyl-CoA (CoA 22:2(13Z,16Z)) + 0.0004 (13Z)-docosenoyl-CoA (CoA 22:1(13Z)) + 0.0278 (4Z,7Z,10Z,13Z,16Z,19Z)-docosahexaenoyl-CoA (CoA 22:6(4Z,7Z,10Z,13Z,16Z,19Z)) + 0.0038 (4Z,7Z,10Z,13Z,16Z)-docosapentaenoyl-CoA (CoA 20:5(4Z,7Z,10Z,13Z,16Z)) + 0.0059 (7Z,10Z,13Z,16Z,19Z)-docosapentaenoyl-CoA (CoA 22:5(7Z,10Z,13Z,16Z,19Z)) + 0.0014 (7Z,10Z,13Z,16Z)-docosatetraenoyl-CoA (CoA 22:4(7Z,10Z,13Z,16Z)) + 0.0004 Tricosanoyl-CoA + 0.0004 Tetracosanoyl-CoA (CoA 24:0) + 0.0004 (12Z,15Z,18Z,21Z)-tetracosatetraenoyl-CoA (CoA 24:4(12Z,15Z,18Z,21Z)) + 0.0004 (15Z)-tetracosenoyl-CoA (CoA 24:1(15Z)) + 0.0004 (6Z,9Z,12Z,15Z,18Z,21Z)-tetracosahexaenoyl-CoA + 0.0004 (6Z,9Z,12Z,15Z,18Z)-tetracosapentaenoyl-CoA (CoA 24:5(6Z,9Z,12Z,15Z,18Z)) + 0.0004 (9Z,12Z,15Z,18Z,21Z)-tetracosapentaenoyl-CoA (CoA 24:5(9Z,12Z,15Z,18Z,21Z)) + 0.0004 (9Z,12Z,15Z,18Z)-tetracosatetraenoyl-CoA (CoA 20:4(9Z,12Z,15Z,18Z)) + 0.0004 Hexacosanoyl-CoA (CoA 26:0) + 0.0004 (9Z)-hexacosenoyl-CoA (CoA 26:1(9Z)) in the cytosol. Pooling reaction Acyl-CoA (CoA), no gene assigned.
- FA <-> 0.0004 Dodecanoate (FA 12:0) + 0.0004 Tridecanoate (FA 13:0) + 0.0133 Tetradecanoate (FA 14:0) + 0.0004 (5Z)-tetradecenoate + 0.0004 (7Z)-tetradecenoate + 0.0004 (9Z)-tetradecenoate + 0.0004 Pentadecanoate (FA 15:0) + 0.222 Hexadecanoate (FA 16:0) + 0.0004 (7Z)-hexadecenoate (FA 16:1(7Z)) + 0.0219 (9Z)-hexadecenoate (FA 16:1(9Z)) + 0.0004 Heptadecanoate (FA 17:0) + 0.0004 (10Z)-heptadecenoate (FA 17:1(10Z)) + 0.0004 (9Z)-heptadecenoate (FA 17:1(9Z)) + 0.1498 Octadecanoate (FA 18:0) + 0.025 (11Z)-octadecenoate (FA.18:1(11Z)) + 0.0004 (13Z)-octadecenoate (FA.18:1(13Z)) + 0.0025 (6Z,9Z,12Z.15Z)-octadecatetraenoate (FA.18:4(6Z,9Z,12Z,15Z)) + 0.0029 (6Z,9Z,12Z)-octadecatrienoate (FA.18:3(6Z,9Z,12Z)) + 0.0004 (6Z,9Z)-octadecadienoate (FA.18:2(6Z,9Z)) + 0.0004 (7Z)-octadecenoate (FA.18:1(7Z)) + 0.0004 (9E)-octadecenoate (FA.18:1(9E)) + 0.0084 (9Z,12Z.15Z)-octadecatrienoate (FA.18:3(9Z,12Z,15Z)) + 0.1915 (9Z,12Z)-octadecadienoate (FA.18:2(9Z,12Z)) + 0.1545 (9Z)-octadecenoate (FA.18:1(9Z)) + 0.0004 Nonadecanoate (FA 19:0) + 0.0004 Eicosanoate (FA 20:0) + 0.0215 (11Z,14Z,17Z)-eicosatrienoate (FA 20:3(11Z,14Z,17Z)) + 0.0004 (11Z,14Z)-eicosadienoate (FA 20:2(11Z,14Z)) + 0.0004 (11Z)-eicosanoate (FA 20:1(11Z)) + 0.0004 (13Z)-eicosanoate (FA 20:1(13Z)) + 0.0116 (5Z,8Z,11Z,14Z,17Z)-eicosapentaenoate (FA 20:5(5Z,8Z,11Z,14Z,17Z)) + 0.1083 (5Z,8Z,11Z,14Z)-eicosatetraenoate (FA 20:4(5Z,8Z,11Z,14Z)) + 0.0004 (5Z,8Z,11Z)-eicosatrienoate (FA 20:3(5Z,8Z,11Z)) + 0.0115 (8Z,11Z,14Z,17Z)-eicosatetraenoate (FA 20:4(8Z,11Z,14Z,17Z)) + 0.0215 (8Z,11Z,14Z)-eicosatrienoate (FA 20:3(8Z,11Z.14Z)) + 0.0004 (8Z,11Z)-eicosadienoate (FA 20:2(8Z,11Z)) + 0.0004 (9Z)-eicosanoate (FA 20:1(9Z)) + 0.0004 Henicosanoate (FA 21:0) + 0.0004 Docosanoate (FA 22:0) + 0.0004 (10Z,13Z,16Z,19Z)-docosatetraenoate (FA 22:4(10Z,13Z,16Z,19Z)) + 0.0004 (10Z,13Z,16Z)-docosatrienoate (FA 22:3(10Z,13Z,16Z)) + 0.0004 (11Z)-docosenoate (FA 22:1(11Z)) + 0.0004 (13Z,16Z,19Z)-docosatrienoate (FA 22:3(13Z,16Z,19Z)) + 0.0004 (13Z,16Z)-docosadienoate (FA 22:2(13Z,16Z)) + 0.0004 (13Z)-docosenoate (FA 22:1(13Z)) + 0.0278 (4Z,7Z,10Z,13Z,16Z,19Z)-docosahexaenoate (FA 22:6(4Z,7Z,10Z,13Z,16Z,19Z)) + 0.0038 (4Z,7Z,10Z,13Z,16Z)-docosapentaenoate (FA 22:5(4Z,7Z,10Z,13Z,16Z)) + 0.0059 Docosapentaenoate (FA 22:5(7Z,10Z,13Z,16Z,19Z)) + 0.0014 (7Z,10Z,13Z,16Z)-docosatetraenoate (FA 22:4(7Z,10Z,13Z,16Z)) + 0.0004 Tricosanoate (FA 23:0) + 0.0004 Tetracosanoate (FA 24:0) + 0.0004 (12Z,15Z,18Z,21Z)-tetracosatetraenoate (FA 20:4(12Z,15Z,18Z,21Z)) + 0.0004 Tetracosenoate (FA 24:1(15Z)) + 0.0004 (6Z,9Z,12Z,15Z,18Z,21Z)-tetracosahexaenoate (FA 24:6(6Z,9Z,12Z,15Z,18Z,21Z)) + 0.0004 (6Z,9Z,12Z,15Z,18Z)-tetracosapentaenoate (FA 20:5(6Z,9Z,12Z,15Z,18Z)) + 0.0004 (9Z,12Z,15Z,18Z,21Z)-tetracosapentaenoate (FA 24:5(9Z,12Z,15Z,18Z,21Z)) + 0.0004 (9Z,12Z,15Z,18Z)-tetracosatetraenoate (FA 20:4(9Z,12Z,15Z,18Z))) + 0.0004 Hexacosanoate (FA 26:0) + 0.0004 Hexacosenoate (FA 26:1(17Z)) in the cytosol. Pooling reaction fatty acids (FA), no gene assigned.
Boundary reactions, extracellular space, both ways: L-Alanine; L-Arginine; L-Ascorbate; Calcium; 3',5'-Cyclic AMP; Choline; Chloride; Carbon monoxide; CO2; L-Cysteine; L-Dehydroascorbate; L-dopamine; Ethanolamine; Iron (II); D-Fructose; Fumarate; galactose; D-Glucosamine; 3',5'-Cyclic GMP; beta-D-Glucose; L-Glutamine; 3-Methoxytyramine; Glycine; Glycerol; 4-Pyridoxate; Oxidized glutathione; H+; H2O; 5-Amino-4-oxopentanoate; H2O2; Acetate; Bicarbonate; Acetaldehyde; L-Homocysteine; N-Acetylneuraminate; Hexadecanoate (FA 16:0); Adenine; Hypoxanthine; Adenosine; L-adrenaline; Inosine; K+; D-Lactate; L-Lactate; Leukotriene A4; Leukotriene B4; (9Z,12Z)-octadecadienoate (FA.18:2(9Z,12Z)); L-Malate; D-Mannose; Metanephrine; L-Methionine; Sodium; Nicotinate; Nicotinamide; Ammonium; L-Normetanephrine; L-noradrenaline; O2; (9Z)-octadecenoate (FA.18:1(9Z)); Orotate; L-Phenylalanine; Orthophosphate; Putrescine; Pyridoxamine; Pyridoxal; Pyridoxine; Pyruvate; Riboflavin; Spermidine; Spermine; Thiamine; Thiamine monophosphate; Urea; Uridine; L-1-pyrroline-3-hydroxy-5-carboxylate; L-1-pyrroline-5-carboxylate; 2-hydroxyestrone-1-S-glutathione; 2-hydroxy-17beta-estradiol-1-S-glutathione; 2,3-Cyclic-GMP-AMP; (S)-2-Aminobutanoate; 2-deoxyadenosine; 2-deoxycytidine; 2-deoxyguanosine; 2-deoxyinosine; 2-deoxyuridine; 2-hydroxybutyrate; 2-hydroxy-3-methoxyestrone; 2-hydroxy-3-methoxy-17beta-estradiol; 2-methoxyestrone; 2-methoxy-17beta-estradiol; 2-oxobutyrate; 4-hydroxyestrone-2-S-glutathione; 4-hydroxy-17beta-estradiol-2-S-glutathione; 3',5'-Cyclic IMP; 3-deoxyglucosone; 4-aminobutyrate; trans-4-hydroxy-L-proline; 4-methoxyestrone; 4-methoxy-17beta-estradiol; 4-pyridone-3-carboxamide-1-beta-D-ribonucleoside; 2-hydroxyestrone-4-S-glutathione; 2-hydroxy-17beta-estradiol-4-S-glutathione; 4-S-glutathionyl-5,6-dihydroxyindole; 4-S-glutathionyl-5,6-dihydroxyindoline; 5-formyl-tetrahydrofolate; 5-methylthioadenosine; 5-methyl-tetrahydrofolate; 5-oxoproline; 5-S-glutathionyl-L-adrenaline; 5-S-glutathionyl-L-dopa; 5-S-glutathionyl-dopamine; 5-S-Glutathionyl-leucoadrenochrome; 5-S-Glutathionyl-L-leucodopachrome; 5-S-Glutathionyl-leuconoradrenochrome; 5-S-glutathionyl-L-noradrenaline; 7,8-dihydrobiopterin; Decanoate (FA 10:0); Hendecanoate (FA 11:0); Dodecanoate (FA 12:0); Tridecanoate (FA 13:0); Tetradecanoate (FA 14:0); (5Z)-tetradecenoate; (7Z)-tetradecenoate; (9Z)-tetradecenoate; Pentadecanoate (FA 15:0); (2E)-hexadecenoate (FA 16:1(2E)); (7Z)-hexadecenoate (FA 16:1(7Z)); (9Z)-hexadecenoate (FA 16:1(9Z)); Heptadecanoate (FA 17:0); (10Z)-heptadecenoate (FA 17:1(10Z)); (9Z)-heptadecenoate (FA 17:1(9Z)); Octadecanoate (FA 18:0); (11Z)-octadecenoate (FA.18:1(11Z)); (13Z)-octadecenoate (FA.18:1(13Z)); (6Z,9Z,12Z.15Z)-octadecatetraenoate (FA.18:4(6Z,9Z,12Z,15Z)); (6Z,9Z,12Z)-octadecatrienoate (FA.18:3(6Z,9Z,12Z)); (6Z,9Z)-octadecadienoate (FA.18:2(6Z,9Z)); (7Z)-octadecenoate (FA.18:1(7Z)); (9E)-octadecenoate (FA.18:1(9E)); (9Z,12Z.15Z)-octadecatrienoate (FA.18:3(9Z,12Z,15Z)); Nonadecanoate (FA 19:0); Eicosanoate (FA 20:0); (11Z,14Z,17Z)-eicosatrienoate (FA 20:3(11Z,14Z,17Z)); (11Z,14Z)-eicosadienoate (FA 20:2(11Z,14Z)); (11Z)-eicosanoate (FA 20:1(11Z)); (13Z)-eicosanoate (FA 20:1(13Z)); (5Z,8Z,11Z,14Z,17Z)-eicosapentaenoate (FA 20:5(5Z,8Z,11Z,14Z,17Z)); (5Z,8Z,11Z,14Z)-eicosatetraenoate (FA 20:4(5Z,8Z,11Z,14Z)); (5Z,8Z,11Z)-eicosatrienoate (FA 20:3(5Z,8Z,11Z)); (8Z,11Z,14Z,17Z)-eicosatetraenoate (FA 20:4(8Z,11Z,14Z,17Z)).
Boundary reactions, extracellular space, both ways: (8Z,11Z,14Z)-eicosatrienoate (FA 20:3(8Z,11Z.14Z)); (8Z,11Z)-eicosadienoate (FA 20:2(8Z,11Z)); (9Z)-eicosanoate (FA 20:1(9Z)); Henicosanoate (FA 21:0); Docosanoate (FA 22:0); (10Z,13Z,16Z,19Z)-docosatetraenoate (FA 22:4(10Z,13Z,16Z,19Z)); (10Z,13Z,16Z)-docosatrienoate (FA 22:3(10Z,13Z,16Z)); (11Z)-docosenoate (FA 22:1(11Z)); (13Z,16Z,19Z)-docosatrienoate (FA 22:3(13Z,16Z,19Z)); (13Z,16Z)-docosadienoate (FA 22:2(13Z,16Z)); (13Z)-docosenoate (FA 22:1(13Z)); (4Z,7Z,10Z,13Z,16Z,19Z)-docosahexaenoate (FA 22:6(4Z,7Z,10Z,13Z,16Z,19Z)); (4Z,7Z,10Z,13Z,16Z)-docosapentaenoate (FA 22:5(4Z,7Z,10Z,13Z,16Z)); Docosapentaenoate (FA 22:5(7Z,10Z,13Z,16Z,19Z)); (7Z,10Z,13Z,16Z)-docosatetraenoate (FA 22:4(7Z,10Z,13Z,16Z)); Tricosanoate (FA 23:0); Tetracosanoate (FA 24:0); (12Z,15Z,18Z,21Z)-tetracosatetraenoate (FA 20:4(12Z,15Z,18Z,21Z)); Tetracosenoate (FA 24:1(15Z)); (6Z,9Z,12Z,15Z,18Z,21Z)-tetracosahexaenoate (FA 24:6(6Z,9Z,12Z,15Z,18Z,21Z)); (6Z,9Z,12Z,15Z,18Z)-tetracosapentaenoate (FA 20:5(6Z,9Z,12Z,15Z,18Z)); (9Z,12Z,15Z,18Z,21Z)-tetracosapentaenoate (FA 24:5(9Z,12Z,15Z,18Z,21Z)); (9Z,12Z,15Z,18Z)-tetracosatetraenoate (FA 20:4(9Z,12Z,15Z,18Z))); Hexacosanoate (FA 26:0); Hexacosenoate (FA 26:1(17Z)); L-arabitol; Acetoacetate; Acetylcholine; Asymmetric N(omega),N(omega)-dimethyl-L-arginine; ADP; ADP-ribose-2-phosphate; ADP-ribose; Silver (I); 5-amino-4-imidazolecarboxamide; 5-amino-4-imidazolecarboxamide riboside; 5-amino-4-imidazolecarboxamide riboside 5'-monophosphate (ZMP); Alpha-ketoglutarate; beta-alanine; AMP; 4-androstene-3,17-dione; 20alpha-hydroxy-4-pregnen-3-one; L-arabinose; Arsenate; arsenite; Selenobis(S-glutathionyl) arsenium ion; L-asparagine; aspartate; ATP; Butyrate (FA 4:0); Cyclic ADP-ribose-2-phosphate; Cyclic ADP-ribose; Cadmium (II); Phosphocholine; cholesterol; citrate; citrulline; Cobalt (II); Coproporphyrin I; Coproporphyrin III; Coproporphyrinogen III; creatine; L-carnitine; creatinine; cortisol; corticosterone; Copper (I); Copper (II); cystine; cytidine; glycerone; 11,12-DHET (FA 20:3;O2); 14,15-DHET (FA 20:3;O2); 5,6-DHET (FA 20:3;O2); 8,9-DHET (FA 20:3;O2); Dihydrolipoate; Dihydroneopterin; 10,11-DiHDPA (FA 22:5;O2); 13,14-DiHDPA (FA 22:5;O2); 16,17-DiHDPA (FA 22:5;O2); 19,22-DiHDPA (FA 22:5;O2); 7,8-DiHDPA (FA 22:5;O2); 11,12-DiHETE (FA 20:4;O2); 14,15-DiHETE (FA 20:4;O2); 17,18-DiHETE (FA 20:4;O2); 5,6-DiHETE (FA 20:4;O2); 8,9-DiHETE (FA 20:4;O2); 12(13)-DiHOME (FA 18:1;O2); 9(10)-DiHOME (FA 18:1;O2); Nicotinate-adenine dinucleotide phosphate (Deamido-NADP, NAADP); L-dopa; 10,11-EDP (FA 20:6;O); 13,14-EDP (FA 20:6;O); 16,17-EDP (FA 20:6;O); 19,20-EDP (FA 20:6;O); 7,8-EDP (FA 20:6;O); 11,12-EEQ (FA 20:4;O); 14,15-EEQ (FA 20:4;O); 17,18-EEQ (FA 20:4;O); 5,6-EEQ (FA 20:4;O); 8,9-EEQ (FA 20:4;O); 11,12-EET (FA 20:3;O); 14,15-EET (FA 20:3;O); 5,6-EET (FA 20:3;O); 8,9-EET (FA 20:3;O); 12(13)-EpOME (FA 18:1;O); 9(10)-EpOME (FA 18:1;O); Ergothioneine; Erythritol; estradiol-17beta; Estrone cytosol; ethanolamine-phosphate; ethanol; Iron (III); Formate; beta-D-Galactose; Galactitol; alpha-D-Glucose; L-Glutamate; Glyoxylate; (R)-glycerate; (S)-glycerate; Glycolate; guanosine; S-nitrosoglutathione; guanine; Hydrogen sulfide; L-homocystine; 10-HPDHA (FA 22:6;O2); 11-HPDHA (FA 22:6;O2); 13-HPDHA (FA 22:6;O2); 14-HPDHA (FA 22:6;O2); 16-HPDHA (FA 22:6;O2); 17-HPDHA (FA 22:6;O2); 20-HPDHA (FA 22:6;O2); 4-HPDHA (FA 22:6;O2); 7-HPDHA (FA 22:6;O2); 8-HPDHA (FA 22:6;O2); Hematin; 11-HEPE (FA 20:5;O); 12-HEPE (FA 20:5;O); 15-HEPE (FA 20:5;O); 18-HEPE (FA 20:5;O); 5-HEPE (FA 20:5;O); 8-HEPE (FA 20:5;O); 9-HEPE (FA 20:5;O); 11-HETE (FA 20:4;O); 12-HETE (FA 20:4;O); 15-HETE (FA 20:4;O); 5-HETE (FA 20:4;O); 8-HETE (FA 20:4;O).
Boundary reactions, extracellular space, both ways: 9-HETE (FA 20:4;O); L-histidine; histamine; 13-HODE (FA 18:2;O); 9-HODE (FA 18:2;O); homovanillate; Heptanoate (FA 7:0); Hexanoate (FA 6:0); isoleucine; Indoxyl Sulfate; inositol; kynurenine; L-leucine; Leukotriene A5; Leukotriene B5; leukotriene C4; Leukotriene C5; Lithium; Lipoate; L-lysine; L-monodehydroascorbate; Magnesium (II); Methylamine; N(omega)-methyl-L-arginine; Manganese (II); Molybdate; Dinitrogen trioxide; Nicotinamide adenine dinucleotide; NADP+; Ammonia; Nicotinamide mononucleotide; Nitrite anion; Nitrate; Nitric oxide; Nonanoate (FA 9:0); Superoxide; Octanoate (FA 8:0); Hydroxide; Peroxynitrite anion; Peroxynitrous acid; Ornithine; oxalate; PI pool; PC; PE; PEth; Ferroprotoheme; pantothenate; Propanoate (FA 3:0); Diphosphate; protoporphyrin; progesterone; L-proline; Prostaglandin E1; Prostaglandin E2; Prostaglandin E3; Prostaglandin F1alpha; Prostaglandin F2alpha; Prostaglandin F3alpha; Nomega-(ADP-D-ribosyl)-L-arginyl-[protein]; L-arginyl-[protein]; PS; Pentanoate (FA 5:0); Alpha-D-Ribose 5-phosphate; Ribitol; All-trans-Retinol; Ribose; 1-(beta-D-Ribofuranosyl)-1,4-dihydronicotinamide; 5-amino-4-imidazole-N-succinocarboxamide riboside; D-Sorbitol; selenide; selenite; L-serine; S-(PGA1)-glutathione; S-(PGA2)-glutathione; S-(PGA3)-glutathione; Hydrosulfide anion; S-Nitroso-L-cysteine; Sulfate; sphinganine-1-phosphate; sphinganine; Sphingosine (SPB 18:1;O2); SM pool; sphingosine-1-phosphate; L-Sepiapterin; serotonin; succinate; taurine; 3,3',5,5'-Tetraiodo-L-thyronine (T4); Tetrahydrobiopterin; Tetrahydrofolate; L-threonine; thymine; thymidine; 3,5,3'-Triiodo-L-thyronine (T3); L-tryptophan; testosterone; L-tyrosine; Uroporphyrin I; Uroporphyrin III; uracil; Urate; L-valine; Vanil-Lactate; xanthine; D-xylose; xylitol; D-xylulose; Zinc (II); 3,3'-Diiodo-L-thyronine (T2); L-homoserine; 3-(methylsulfanyl)propanoate; 3-hydroxy-L-kynurenine; 6-mercaptopurine; 6-thioguanosine monophosphate; 6-thioinosine monophosphate; 6-thioxanthosine 5'-monophosphate; RIbavirin; 5-Fluorouracil; Bilirubin; Methylimidazoleacetate; vanillylmandelate; 5,6-Dihydro-5-fluorouracil; 5,6-dihydrothymine; 5,6-dihydrouracil; Cholate c; glycochenodeoxycholate; dehydroepiandrosterone sulfate; 17beta-estradiol 17-O-(beta-D-glucuronate); estrone 3-sulfate; GA1; LacCer pool; glycocholate; GD1a; GD1b; GD2; GD3; glycodeoxycholate; D-gluconate; betaine; GM1; GM1b; GM2; GM3; GQ1b; GT1b; Reduced glutathione; glycoursodeoxycholate; Iodide; Imidazole-4-acetate.
Boundary reactions, extracellular space, both ways: N-[(S)-lactoyl]-L-phenylalanine; D-Mannitol; D-Mannitol; Hydroxyl radical; creatine-phosphate; Pregnenolone; pregnenolone sulfate; Prostaglandin D2; Pyridoxal 5'-phosphate; sarcosine; taurocholate; taurochenodeoxycholate; taurodeoxycholate; tauroursodeoxycholate; Nicotinate D-ribonucleoside; N-ribosylnicotinamide; Hypochlorite; L-2-aminoadipate; N-acetyl-L-cysteine; 3-deoxy-D-glycero-D-galacto-2-nonulosonic acid; LPC; 6-methylthioinosine monophosphate; D-leucine; 4-methyl-2-oxopentanoate; 3-methyl-2-oxobutyrate; Ceramide (Cer d18:2); Allantoin; 3-deoxyfructose; 6-methylthioguanosine monophosphate.
Boundary reactions, cytosol, both ways: Oxyhemoglobin (O2); Deoxyhemoglobin (tetramer, 2,3-bisphospho-D-glycerate); Oxyhemoglobin (Protonated Carbamino Deoxyhemoglobin); Globin; S-Nitrosylhemoglobin; Carboxyhemoglobin; Covalent crosslinked globin multimer; Heme degradation products; Glycated hemoglobin; L-arginyl-[protein]; L-asparaginyl-[protein]; L-aspartyl-[protein]; L-cysteinyl-[protein]; L-glutaminyl-[protein]; L-glutamyl-[protein]; L-histidyl-[protein]; L-lysyl-[protein]; L-methionyl-[protein]; L-seryl-[protein]; L-threonyl-[protein]; L-tyrosyl-[protein]; D-aspartyl-[protein]; [protein]-L-isoaspartate; [protein]-D-isoaspartate; N(pros)-phospho-L-histidyl-[protein]; N(tele)-phospho-L-histidyl-[protein]; O-phospho-L-seryl-[protein]; O-phospho-L-threonyl-[protein]; O-phospho-L-tyrosyl-[protein]; N-acetyl-L-lysyl-[protein]; 3-O-(N-acetyl-beta-D-glucosaminyl)-L-seryl-[protein]; 3-O-(N-acetyl-beta-D-glucosaminyl)-L-threonyl-[protein]; T-antigen (L-seryl-[protein]); T-antigen (L-threonyl-[protein]); N6-(D-fructosyl)-L-lysyl-[protein]; N6-D-ribulosyl-L-lysyl-[protein]; Asymmetrical dimethyl-L-arginyl-[protein]; Symmetrical dimethyl-L-arginyl-[protein]; S-tetradecanoyl-L-cysteinyl-[protein]; S-hexadecanoyl-L-cysteinyl-[protein]; S-octadecanoyl-L-cysteinyl-[protein]; L-methionyl-(S)-S-oxide-[protein]; S-nitroso-L-cysteinyl-[protein]; O-(ADP-D-ribosyl)-L-seryl-[protein]; S-(ADP-D-ribosyl)-L-cysteinyl-[protein]; 5-dopaminyl-L-glutamyl-[protein]; 5-histaminyl-L-glutamyl-[protein]; 5-(R)-noradrenalinyl-L-glutamyl-[protein]; 5-serotonyl-L-glutamyl-[protein]; [protein]-L-glutamate 5-O-methyl ester; [protein]-L-lysyl-N6-5-L-glutamyl-[protein]; Polyubiquitin-B; ubiquitin; N6-monoubiquitinyl-[acceptor protein]-L-lysine; N6-ubiquitinyl-[acceptor protein]-L-lysine; [acceptor protein]-L-lysine; [cullin]-L-lysine; N6-[NEDD8-protein]-yl-[cullin]-L-lysine; NEDD8 protein; Sodium; K+; Calcium; Nitroxyl radical; Carbonate radical; Alpha-tocopherol; Alpha-tocopherol quinone; Peroxiredoxin (2-cys, reduced); Peroxiredoxin (2-cys, sulfonic); Glutaredoxin (2-cys) disulfide; Glutaredoxin (2-cys) disulfide; PC; PC(O-); PC(P-); PE; PE(P-); PS; 1-O-alkyl-2-acetyl-sn-glycero-3-phosphocholine; PI; PIP3[3',4',5']; PIP2[3',4']; 1-phosphatidyl-myo-inositol-3,5-bisphosphate; PIP[3']; PIP2[4',5']; PIP[4']; PIP[5']; SM.